One subsystem of iSyn706 (extrevaro/CYANICA), a genome-scale metabolic model of an organism or community that the file does not name: 40 reactions.

- H2O + 2 ATP + Bicarbonate + L-Glutamine -> 2 H+ + L-Glutamate + 2 ADP + Phosphate + Carbamoyl phosphate in the cytoplasm. carbamoyl-phosphate synthase (glutamine-hydrolysing) (EC 6.3.5.5), no gene assigned.
- L-Aspartate + Carbamoyl phosphate -> H+ + Phosphate + N-Carbamoyl-L-aspartate in the cytoplasm. aspartate carbamoyltransferase (EC 2.1.3.2), no gene assigned.
- H2O + (S)-Dihydroorotate <-> H+ + N-Carbamoyl-L-aspartate in the cytoplasm. dihydroorotase (EC 3.5.2.3), no gene assigned.
- ATP + CMP <-> ADP + CDP in the cytoplasm. cytidylate kinase (CMP) (EC 2.7.4.14, 2.7.4.25), no gene assigned.
- ATP + CDP <-> ADP + CTP in the cytoplasm. nucleoside-diphosphate kinase (ATP:CDP) (EC 2.7.4.6), no gene assigned.
- H2O + H+ + CTP -> Ammonium + UTP in the cytoplasm. dCTP deaminase (EC 3.5.4.13), no gene assigned.
- ATP + Ammonium + UTP -> 2 H+ + ADP + Phosphate + CTP in the cytoplasm. CTP synthase (NH3) (EC 6.3.4.2), no gene assigned.
- H2O + CTP -> Diphosphate + CMP in the cytoplasm. CTP diphosphohydrolase (diphosphate-forming);, no gene assigned.
- H2O + ATP + L-Glutamine + UTP -> 2 H+ + L-Glutamate + ADP + Phosphate + CTP in the cytoplasm. CTP synthase (glutamine) (EC 6.3.4.2), no gene assigned.
- ATP + UDP <-> ADP + UTP in the cytoplasm. nucleoside-diphosphate kinase (ATP:UDP) (EC 2.7.4.6), no gene assigned.
- H2O + UTP -> Diphosphate + UMP in the cytoplasm. Uridine triphosphate pyrophosphohydrolase, no gene assigned.
- ATP + UMP <-> ADP + UDP in the cytoplasm. UMP kinase (EC 2.7.4.14, 2.7.4.22, 2.7.4.4), no gene assigned.
- CDP + Reduced thioredoxin -> H2O + Oxidized thioredoxin + dCDP in the cytoplasm. ribonucleoside-diphosphate reductase (CDP) (EC 1.17.4.1), no gene assigned.
- ATP + dCDP <-> ADP + dCTP in the cytoplasm. nucleoside-diphosphate kinase (ATP:dCDP) (EC 2.7.4.6), no gene assigned.
- H2O + H+ + dCTP -> Ammonium + dUTP in the cytoplasm. dCTP deaminase (EC 3.5.4.13), no gene assigned.
- ATP + dUDP <-> ADP + dUTP in the cytoplasm. nucleoside-diphosphate kinase (ATP:dUDP) (EC 2.7.4.6), no gene assigned.
- H2O + dUTP -> Diphosphate + dUMP in the cytoplasm. dUTP nucleotidohydrolase, no gene assigned.
- 5,10-Methylenetetrahydrofolate + dUMP -> 7,8-Dihydrofolate + dTMP in the cytoplasm. thymidylate synthase (EC 2.1.1.45), no gene assigned.
- ATP + dTMP <-> ADP + dTDP in the cytoplasm. dTMP kinase (EC 2.7.4.12, 2.7.4.13, 2.7.4.9), no gene assigned.
- ATP + dTDP <-> ADP + dTTP in the cytoplasm. nucleoside-diphosphate kinase (ATP:dTDP) (EC 2.7.4.6), no gene assigned.
- ATP + dUMP <-> ADP + dUDP in the cytoplasm. uridylate kinase (dUMP) (EC 2.7.4.13, 2.7.4.4, 2.7.4.9), no gene assigned.
- H+ + NADPH + Oxidized thioredoxin -> NADP+ + Reduced thioredoxin in the cytoplasm. thioredoxin reductase (NADPH) (EC 1.6.4.5, 1.8.1.9), no gene assigned.
- UDP + Reduced thioredoxin -> H2O + Oxidized thioredoxin + dUDP in the cytoplasm. ribonucleoside-diphosphate reductase (UDP) (EC 1.17.4.1), no gene assigned.
- H+ + NADPH + Oxidized thioredoxin -> NADP+ + Reduced thioredoxin in the cytoplasm. NADPH:oxidized-thioredoxin oxidoreductase, no gene assigned.
- O2 + (S)-Dihydroorotate <-> Hydrogen peroxide + Orotate in the cytoplasm. dihydoorotic acid dehydrogenase, no gene assigned.
- Diphosphate + Orotidine 5'-phosphate <-> 5-Phospho-alpha-D-ribose 1-diphosphate + Orotate in the cytoplasm. orotate phosphoribosyltransferase (EC 2.4.2.10), no gene assigned.
- 5-Phospho-alpha-D-ribose 1-diphosphate + Uracil -> Diphosphate + UMP in the cytoplasm. uracil phosphoribosyltransferase (EC 2.4.2.9), no gene assigned.
- H+ + Orotidine 5'-phosphate -> CO2 + UMP in the cytoplasm. orotidine-5'-phosphate decarboxylase (EC 4.1.1.23), no gene assigned.
- Phosphate + Adenosine <-> Adenine + alpha-D-Ribose 1-phosphate in the cytoplasm. purine-nucleoside phosphorylase (Adenosine) (EC 2.4.2.1), no gene assigned.
- H2O + UDPglucose -> D-Glucose 1-phosphate + UMP in the cytoplasm. UDP-glucose glucophosphohydrolase, no gene assigned.
- NADP+ + 5,6-Dihydrouracil <-> H+ + NADPH + Uracil in the cytoplasm. 5,6-Dihydrouracil:NADP+ oxidoreductase, no gene assigned.
- alpha-D-Ribose 5-phosphate + Uracil <-> H2O + Pseudouridine 5'-phosphate in the cytoplasm. uracil hydro-lyase (adding D-ribose 5-phosphate;pseudouridine-5'-phosphate-forming), no gene assigned.
- Phosphate + Uridine <-> Uracil + alpha-D-Ribose 1-phosphate in the cytoplasm. uridine:phosphate alpha-D-ribosyltransferase, no gene assigned.
- Phosphate + Deoxyuridine <-> Uracil + 2-Deoxy-D-ribose 1-phosphate in the cytoplasm. deoxyuridine:orthophosphate 2-deoxy-D-ribosyltransferase;, no gene assigned.
- NADP+ + (R)-5,6-Dihydrothymine <-> H+ + NADPH + Thymine in the cytoplasm. 5,6-Dihydrothymine:NADP+ oxidoreductase, no gene assigned.
- Phosphate + Thymidine -> Thymine + 2-Deoxy-D-ribose 1-phosphate in the cytoplasm. thymidine:phosphate deoxy-alpha-D-ribosyltransferase, no gene assigned.
- H2O + dCMP -> Ammonium + dUMP in the cytoplasm. dCMP aminohydrolase, no gene assigned.
- ATP + dCMP -> ADP + dCDP in the cytoplasm. ATP:dCMP phosphotransferase, no gene assigned.
- H2O + Cytidine -> Ammonium + Uridine in the cytoplasm. Cytidine aminohydrolase, no gene assigned.
- H2O + Deoxycytidine -> Ammonium + Deoxyuridine in the cytoplasm. deoxycytidine aminohydrolase, no gene assigned.

Subsystem: Pyrimidine metabolism